Pathway: Biosynthesis of secondary metabolites - Halapricum salinum (part 2 of 2)
KEGG pathway hsn01110
Organism: Halapricum salinum (Prokaryotes > Archaea > Methanobacteriota > Halapricum)
Projected from a reference pathway through KEGG orthologs, so not all of it need apply to this organism.

Further reactions
- Glycine <=> Ammonia. Glycine + Tetrahydrofolate + NAD+ <=> 5,10-Methylenetetrahydrofolate + Ammonia + CO2 + NADH + H+ (R01221, EC 1.4.1.27). Catalysed by glycine cleavage system P protein (glycine dehydrogenase) subunit 1: DV733_12460; glycine cleavage system P protein (glycine dehydrogenase) subunit 2: DV733_12465; dihydrolipoyl dehydrogenase: lpdA (DV733_05575), lpdA (DV733_08515); glycine cleavage system T protein (aminomethyltransferase): gcvT (DV733_02975), DV733_06740; glycine cleavage system H protein: gcvH (DV733_02970).
- D-Mannose 6-phosphate <=> D-Mannose 1-phosphate (R01818, EC 5.4.2.8). Catalysed by phosphomannomutase / phosphoglucomutase: glmM (DV733_07335).
- D-Mannose 1-phosphate <=> GDP-mannose. GTP + D-Mannose 1-phosphate <=> Diphosphate + GDP-mannose (R00885, EC 2.7.7.13). Catalysed by mannose-1-phosphate guanylyltransferase: DV733_15545.
- Indoleglycerol phosphate <=> Indole. Indoleglycerol phosphate <=> Indole + D-Glyceraldehyde 3-phosphate (R02340, EC 4.2.1.20). Catalysed by tryptophan synthase alpha chain: DV733_08655; tryptophan synthase beta chain: trpB.
- L-Methionine <=> S-Adenosyl-L-methionine. Orthophosphate + Diphosphate + S-Adenosyl-L-methionine <=> ATP + L-Methionine + H2O (R00177, EC 2.5.1.6). Catalysed by S-adenosylmethionine synthetase: DV733_13875.
- Fe-coproporphyrin III <=> Heme. Fe-coproporphyrin III + 2 S-Adenosyl-L-methionine <=> Heme + 2 CO2 + 2 5'-Deoxyadenosine + 2 L-Methionine (R12002, EC 1.3.98.6). Catalysed by AdoMet-dependent heme synthase: DV733_05555, DV733_16260.
- Fe-coproporphyrin III <=> Heme. Fe-coproporphyrin III + 2 Hydrogen peroxide <=> Heme + 2 CO2 + 4 H2O (R11522, EC 1.3.98.5). Catalysed by hydrogen peroxide-dependent heme synthase: DV733_01920.
- L-Arogenate <=> L-Phenylalanine. L-Arogenate <=> L-Phenylalanine + H2O + CO2 (R00691, EC 4.2.1.51). Catalysed by prephenate dehydratase: DV733_05825.
- 2-Methyl-6-solanyl-1,4-benzoquinol <=> Plastoquinol-9. S-Adenosyl-L-methionine + 2-Methyl-6-solanyl-1,4-benzoquinol <=> S-Adenosyl-L-homocysteine + Plastoquinol-9 (R10709, EC 2.1.1.295). Catalysed by MPBQ/MSBQ methyltransferase: DV733_09600.
- trans,trans-Farnesyl diphosphate <=> di-trans,poly-cis-Undecaprenyl diphosphate. trans,trans-Farnesyl diphosphate + 8 Isopentenyl diphosphate <=> di-trans,poly-cis-Undecaprenyl diphosphate + 8 Diphosphate (R06447, EC 2.5.1.31). Catalysed by undecaprenyl diphosphate synthase: DV733_13400.
- Acetyl-CoA <=> Malonyl-CoA. ATP + Acetyl-CoA + HCO3- <=> ADP + Orthophosphate + Malonyl-CoA (R00742, EC 6.4.1.2). Catalysed by acetyl-CoA/propionyl-CoA/long-chain acyl-CoA carboxylase, biotin carboxylase, biotin carboxyl carrier protein: DV733_16495; acetyl-CoA/propionyl-CoA carboxylase carboxyl transferase subunit: DV733_16465; acetyl-CoA/propionyl-CoA carboxylase, PccX subunit: DV733_16470.
- Acetaldehyde <=> Acetate. Acetaldehyde + NAD+ + H2O <=> Acetate + NADH + H+ (R00710, EC 1.2.1.3). Catalysed by aldehyde dehydrogenase (NAD+): DV733_03860.
- Acetate <=> Acetyl-CoA. ATP + Acetate + CoA <=> AMP + Diphosphate + Acetyl-CoA (R00235, EC 6.2.1.1). Catalysed by acetyl-CoA synthetase: acs (DV733_02205), DV733_15245.
- Propanoyl-CoA + Acetyl-CoA <=> 2-Methylacetoacetyl-CoA. Propanoyl-CoA + Acetyl-CoA <=> CoA + 2-Methylacetoacetyl-CoA (R00927, EC 2.3.1.16). Catalysed by acetyl-CoA acyltransferase: DV733_00585, DV733_07575.
- Malonyl-CoA <=> Dodecanoyl-[acyl-carrier protein]. Malonyl-CoA + Acetyl-CoA <=> Dodecanoyl-[acyl-carrier protein] (R11671). Catalysed by 3-oxoacyl-[acyl-carrier protein] reductase: DV733_04320, DV733_04580, DV733_11440, fabG (DV733_16905).
- L-Aspartate <=> Oxaloacetate. L-Aspartate + 2-Oxoglutarate <=> Oxaloacetate + L-Glutamate (R00355, EC 2.6.1.1). Catalysed by aspartate aminotransferase: DV733_01765, DV733_13190.
- Phosphoenolpyruvate + Glycerone <=> Pyruvate + Glycerone phosphate (R01012, EC 2.7.1.121). Catalysed by phosphoenolpyruvate---glycerone phosphotransferase subunit DhaK: DV733_09055.
- Glycerone phosphate <=> sn-Glycerol 1-phosphate. sn-Glycerol 1-phosphate + NAD+ <=> Glycerone phosphate + NADH + H+ (R05679, EC 1.1.1.261). Catalysed by glycerol-1-phosphate dehydrogenase [NAD(P)+]: DV733_07590.
- sn-Glycerol 1-phosphate <=> 3-(O-Geranylgeranyl)-sn-glycerol 1-phosphate. Geranylgeranyl diphosphate + sn-Glycerol 1-phosphate <=> Diphosphate + 3-(O-Geranylgeranyl)-sn-glycerol 1-phosphate (R04158, EC 2.5.1.41). Catalysed by phosphoglycerol geranylgeranyltransferase: DV733_16670.
- 2,3-Bis-(O-geranylgeranyl)-sn-glycerol 1-phosphate <=> CDP-2,3-bis-(O-geranylgeranyl)-sn-glycerol. CTP + 2,3-Bis-(O-geranylgeranyl)-sn-glycerol 1-phosphate <=> Diphosphate + CDP-2,3-bis-(O-geranylgeranyl)-sn-glycerol (R08966, EC 2.7.7.67). Catalysed by CDP-2,3-bis-(O-geranylgeranyl)-sn-glycerol synthase: DV733_03100.
- CDP-2,3-bis-(O-geranylgeranyl)-sn-glycerol <=> 2,3-Bis-(O-geranylgeranyl)-sn-glycero-1-phospho-L-serine. CDP-2,3-bis-(O-geranylgeranyl)-sn-glycerol + L-Serine <=> CMP + 2,3-Bis-(O-geranylgeranyl)-sn-glycero-1-phospho-L-serine (R10255, EC 2.7.8.38). Catalysed by archaetidylserine synthase: DV733_01725.
- 2,3-Bis-(O-geranylgeranyl)-sn-glycerol 1-phosphate <=> 2,3-Bis-(O-phytanyl)-sn-glycerol 1-phosphate. 2,3-Bis-(O-phytanyl)-sn-glycerol 1-phosphate + 8 NAD+ <=> 2,3-Bis-(O-geranylgeranyl)-sn-glycerol 1-phosphate + 8 NADH + 8 H+ (R10325, EC 1.3.1.101). Catalysed by digeranylgeranylglycerophospholipid reductase: DV733_10365.
- 2,3-Bis-(O-geranylgeranyl)-sn-glycerol 1-phosphate <=> 2,3-Bis-(O-phytanyl)-sn-glycerol 1-phosphate. 2,3-Bis-(O-phytanyl)-sn-glycerol 1-phosphate + 8 NADP+ <=> 2,3-Bis-(O-geranylgeranyl)-sn-glycerol 1-phosphate + 8 NADPH + 8 H+ (R10326, EC 1.3.1.101). Catalysed by digeranylgeranylglycerophospholipid reductase: DV733_10365.
- 2,3-Bis-(O-geranylgeranyl)-sn-glycerol 1-phosphate <=> 2,3-Bis-(O-phytanyl)-sn-glycerol 1-phosphate. 2,3-Bis-(O-phytanyl)-sn-glycerol 1-phosphate + Acceptor <=> 2,3-Bis-(O-geranylgeranyl)-sn-glycerol 1-phosphate + Reduced acceptor (R10331, EC 1.3.7.11). Catalysed by digeranylgeranylglycerophospholipid reductase: DV733_10365.
- Glycerone phosphate <=> sn-Glycerol 1-phosphate. sn-Glycerol 1-phosphate + NADP+ <=> Glycerone phosphate + NADPH + H+ (R05680, EC 1.1.1.261). Catalysed by glycerol-1-phosphate dehydrogenase [NAD(P)+]: DV733_07590.
- Pyruvate <=> Acetyl-CoA. Pyruvate + CoA + NAD+ <=> Acetyl-CoA + CO2 + NADH + H+ (R00209, EC 1.2.1.104). Catalysed by pyruvate dehydrogenase E1 component subunit alpha: DV733_00835, pdhA (DV733_11605); pyruvate dehydrogenase E1 component subunit beta: DV733_11600; dihydrolipoyl dehydrogenase: lpdA; pyruvate dehydrogenase E2 component (dihydrolipoyllysine-residue acetyltransferase): DV733_11595.
- Pyruvate <=> Acetyl-CoA. 2 Reduced ferredoxin + Acetyl-CoA + CO2 + 2 H+ <=> 2 Oxidized ferredoxin + Pyruvate + CoA (R01196, EC 1.2.7.1, 1.2.7.11). Catalysed by pyruvate ferredoxin oxidoreductase alpha subunit: DV733_01545, DV733_16630; pyruvate ferredoxin oxidoreductase beta subunit: DV733_01540, DV733_16635; pyruvate ferredoxin oxidoreductase delta subunit: DV733_16625; pyruvate ferredoxin oxidoreductase gamma subunit: DV733_16620; 2-oxoglutarate/2-oxoacid ferredoxin oxidoreductase subunit alpha: DV733_15760; 2-oxoglutarate/2-oxoacid ferredoxin oxidoreductase subunit beta: DV733_15755.
- Sinapyl alcohol <=> Syringyl lignin (R03919, EC 1.11.1.21). Catalysed by catalase-peroxidase: katG (DV733_14175).
- L-Tyrosine <=> 3-(4-Hydroxyphenyl)pyruvate. L-Tyrosine + 2-Oxoglutarate <=> 3-(4-Hydroxyphenyl)pyruvate + L-Glutamate (R00734, EC 2.6.1.1, 2.6.1.9). Catalysed by aspartate aminotransferase: DV733_01765, DV733_13190; histidinol-phosphate aminotransferase: DV733_16445.
- L-Tyrosine <=> Tyramine. L-Tyrosine <=> Tyramine + CO2 (R00736, EC 4.1.1.25). Catalysed by tyrosine decarboxylase / aspartate 1-decarboxylase: mfnA.
- Coniferyl alcohol <=> Guaiacyl lignin (R02596, EC 1.11.1.21). Catalysed by catalase-peroxidase: katG.
- 4-Coumaryl alcohol <=> p-Hydroxyphenyl lignin (R04007, EC 1.11.1.21). Catalysed by catalase-peroxidase: katG.
- 2-Oxoglutarate <=> Succinyl-CoA. 2 Reduced ferredoxin + Succinyl-CoA + CO2 + 2 H+ <=> 2 Oxidized ferredoxin + 2-Oxoglutarate + CoA (R01197, EC 1.2.7.11, 1.2.7.3). Catalysed by 2-oxoglutarate/2-oxoacid ferredoxin oxidoreductase subunit alpha: DV733_15760; 2-oxoglutarate/2-oxoacid ferredoxin oxidoreductase subunit beta: DV733_15755.
- 2-Oxoglutarate <=> Succinyl-CoA. 2-Oxoglutarate + CoA + NAD+ <=> Succinyl-CoA + CO2 + NADH + H+ (R08549, EC 1.2.1.105). Catalysed by dihydrolipoyl dehydrogenase: lpdA.
- L-Glutamate <=> 2-Oxoglutarate. 2 L-Glutamate + NADP+ <=> L-Glutamine + 2-Oxoglutarate + NADPH + H+ (R00114, EC 1.4.1.13). Catalysed by glutamate synthase (NADPH) small chain: DV733_16475.
- L-Glutamate <=> L-Glutamyl 5-phosphate. ATP + L-Glutamate <=> ADP + L-Glutamyl 5-phosphate (R00239, EC 2.7.2.11). Catalysed by glutamate 5-kinase: proB (DV733_12605).
- Uroporphyrinogen I <=> Coproporphyrinogen I. Uroporphyrinogen I <=> Coproporphyrinogen I + 4 CO2 (R04972, EC 4.1.1.37). Catalysed by uroporphyrinogen decarboxylase: hemE.
- Coproporphyrinogen III <=> Coproporphyrin III. Coproporphyrinogen III + 3 Oxygen <=> Coproporphyrin III + 3 Hydrogen peroxide (R04178, EC 1.3.3.15). Catalysed by protoporphyrinogen/coproporphyrinogen III oxidase: hemG.
- Heme <=> Heme O. Heme + H2O + trans,trans-Farnesyl diphosphate <=> Heme O + Diphosphate (R07411, EC 2.5.1.141). Catalysed by heme o synthase: DV733_15330.
- Heme O <=> Heme A. Heme O + H2O + 2 Acceptor <=> Heme A + 2 Reduced acceptor (R07412, EC 1.17.99.9). Catalysed by heme a synthase: DV733_12440.
- 3-Phospho-D-glycerate <=> 3-Phospho-D-glyceroyl phosphate. ATP + 3-Phospho-D-glycerate <=> ADP + 3-Phospho-D-glyceroyl phosphate (R01512, EC 2.7.2.3). Catalysed by phosphoglycerate kinase: pgk (DV733_07770).
- 3-Phospho-D-glycerate <=> 3-Phosphonooxypyruvate. 3-Phospho-D-glycerate + NAD+ <=> 3-Phosphonooxypyruvate + NADH + H+ (R01513, EC 1.1.1.95). Catalysed by D-3-phosphoglycerate dehydrogenase / 2-oxoglutarate reductase: DV733_04085, DV733_11350.
- L-Serine <=> Pyruvate. L-Serine <=> Pyruvate + Ammonia (R00220, EC 4.3.1.19). Catalysed by threonine dehydratase: DV733_09870.
- L-Serine <=> O-Phospho-L-serine. O-Phospho-L-serine + H2O <=> L-Serine + Orthophosphate (R00582, EC 3.1.3.3). Catalysed by phosphoserine phosphatase: serB (DV733_06925).
- L-Cystathionine <=> L-Cysteine. L-Cystathionine + H2O <=> L-Cysteine + Ammonia + 2-Oxobutanoate (R01001, EC 4.4.1.1). Catalysed by cystathionine gamma-lyase: DV733_14840.
- 2-(2'-Methylthio)ethylmalic acid <=> 3-(2'-Methylthio)ethylmalic acid (R08620, EC 4.2.1.170). Catalysed by 3-isopropylmalate/(R)-2-methylmalate dehydratase large subunit: leuC.
- 2-Oxo-5-methylthiopentanoic acid <=> Homomethionine. 2-Oxo-5-methylthiopentanoic acid + L-Amino acid <=> Homomethionine + 2-Oxo acid (R08622, EC 2.6.1.-). Catalysed by branched-chain amino acid aminotransferase: DV733_03115, DV733_14350.
- L-Homocysteine <=> L-Methionine. 5-Methyltetrahydropteroyltri-L-glutamate + L-Homocysteine <=> Tetrahydropteroyltri-L-glutamate + L-Methionine (R04405, EC 2.1.1.14). Catalysed by 5-methyltetrahydropteroyltriglutamate--homocysteine methyltransferase: DV733_04975, DV733_04980.
- D-Glycerate <=> 2-Phospho-D-glycerate. D-Glycerate + ATP <=> 2-Phospho-D-glycerate + ADP (R08572, EC 2.7.1.165). Catalysed by glycerate 2-kinase: DV733_16990.
- 2-Phospho-D-glycerate <=> Phosphoenolpyruvate. 2-Phospho-D-glycerate <=> Phosphoenolpyruvate + H2O (R00658, EC 4.2.1.11). Catalysed by enolase 1/2/3: DV733_12580.
- 2-Phospho-D-glycerate <=> 3-Phospho-D-glycerate (R01518, EC 5.4.2.12). Catalysed by 2,3-bisphosphoglycerate-independent phosphoglycerate mutase: DV733_03315.
- Ammonia <=> L-Glutamine. L-Glutamine + H2O <=> L-Glutamate + Ammonia (R00256, EC 3.5.1.2, 6.3.5.5). Catalysed by carbamoyl-phosphate synthase large subunit: DV733_10015; carbamoyl-phosphate synthase small subunit: DV733_10135; phosphoribosylformylglycinamidine synthase subunit PurQ / glutaminase: purQ (DV733_02310).
- Acarbose <=> Acarbose 7IV-phosphate. ATP + Acarbose <=> ADP + Acarbose 7IV-phosphate (R11184, EC 2.7.1.187). Catalysed by acarbose 7IV-phosphotransferase: DV733_07275.
- L-Proline <=> (S)-1-Pyrroline-5-carboxylate. L-Proline + NAD+ <=> (S)-1-Pyrroline-5-carboxylate + NADH + H+ (R01248, EC 1.5.1.2). Catalysed by pyrroline-5-carboxylate reductase: proC (DV733_12610).
- L-Proline <=> (S)-1-Pyrroline-5-carboxylate. L-Proline + NADP+ <=> (S)-1-Pyrroline-5-carboxylate + NADPH + H+ (R01251, EC 1.5.1.2). Catalysed by pyrroline-5-carboxylate reductase: proC.
- L-Proline <=> (S)-1-Pyrroline-5-carboxylate. L-Proline + Quinone <=> (S)-1-Pyrroline-5-carboxylate + Hydroquinone (R01253, EC 1.5.5.2). Catalysed by proline dehydrogenase: DV733_03105.
- ATP + Glycerol <=> ADP + sn-Glycerol 3-phosphate (R00847, EC 2.7.1.30). Catalysed by glycerol kinase: glpK (DV733_16545).
- Links D-Glyceraldehyde and D-Glycerate. D-Glyceraldehyde + NAD+ + H2O <=> D-Glycerate + NADH + H+ (R01752, EC 1.2.1.3). Catalysed by aldehyde dehydrogenase (NAD+): DV733_03860.
- Phosphatidylserine <=> Phosphatidylethanolamine. Phosphatidylserine <=> Phosphatidylethanolamine + CO2 (R02055, EC 4.1.1.65). Catalysed by phosphatidylserine decarboxylase: DV733_14655.
- ADP <=> ATP. ATP + NDP <=> ADP + Nucleoside triphosphate (R00331, EC 2.7.4.6). Catalysed by nucleoside-diphosphate kinase: DV733_00740.
- L-Glutamate 5-semialdehyde <=> L-Glutamyl 5-phosphate. L-Glutamate 5-semialdehyde + Orthophosphate + NADP+ <=> L-Glutamyl 5-phosphate + NADPH + H+ (R03313, EC 1.2.1.41). Catalysed by glutamate-5-semialdehyde dehydrogenase: DV733_12600.
- sn-Glycerol 3-phosphate <=> Glycerone phosphate. sn-Glycerol 3-phosphate + FAD <=> Glycerone phosphate + FADH2 (R00848, EC 1.1.5.3). Catalysed by glycerol-3-phosphate dehydrogenase: DV733_01570, glpA (DV733_16550); glycerol-3-phosphate dehydrogenase subunit B: DV733_16555; glycerol-3-phosphate dehydrogenase subunit C: DV733_16560.
- D-Fructose 1,6-bisphosphate <=> Glycerone phosphate + D-Glyceraldehyde 3-phosphate (R01068, EC 4.1.2.13). Catalysed by fructose-bisphosphate aldolase, class II: DV733_16775; fructose-bisphosphate aldolase / 2-amino-3,7-dideoxy-D-threo-hept-6-ulosonate synthase: DV733_05035.
- D-Glyceraldehyde 3-phosphate <=> Glycerone phosphate (R01015, EC 5.3.1.1). Catalysed by triosephosphate isomerase (TIM): tpiA (DV733_00605).
- D-Glyceraldehyde 3-phosphate <=> 3-Phospho-D-glyceroyl phosphate. D-Glyceraldehyde 3-phosphate + Orthophosphate + NAD+ <=> 3-Phospho-D-glyceroyl phosphate + NADH + H+ (R01061, EC 1.2.1.12). Catalysed by glyceraldehyde 3-phosphate dehydrogenase (phosphorylating): gap (DV733_07775).
- D-Ribose 5-phosphate <=> 5-Phospho-alpha-D-ribose 1-diphosphate. ATP + D-Ribose 5-phosphate <=> AMP + 5-Phospho-alpha-D-ribose 1-diphosphate (R01049, EC 2.7.6.1). Catalysed by ribose-phosphate pyrophosphokinase: DV733_06540.
- D-Ribose 5-phosphate <=> D-Ribulose 5-phosphate (R01056, EC 5.3.1.6). Catalysed by ribose 5-phosphate isomerase A: DV733_09675.
- D-Fructose 6-phosphate <=> D-Fructose 1,6-bisphosphate. D-Fructose 1,6-bisphosphate + H2O <=> D-Fructose 6-phosphate + Orthophosphate (R00762, EC 3.1.3.11). Catalysed by fructose-1,6-bisphosphatase I: DV733_11480, DV733_14145.
- L-Aspartate 4-semialdehyde + 6-Deoxy-5-ketofructose 1-phosphate <=> 2-Amino-3,7-dideoxy-D-threo-hept-6-ulosonic acid. L-Aspartate 4-semialdehyde + 6-Deoxy-5-ketofructose 1-phosphate <=> 2-Amino-3,7-dideoxy-D-threo-hept-6-ulosonic acid + Hydroxypyruvaldehyde phosphate (R08568, EC 2.2.1.10). Catalysed by fructose-bisphosphate aldolase / 2-amino-3,7-dideoxy-D-threo-hept-6-ulosonate synthase: DV733_05035.
- 2-Amino-3,7-dideoxy-D-threo-hept-6-ulosonic acid <=> 3-Dehydroquinate. 2-Amino-3,7-dideoxy-D-threo-hept-6-ulosonic acid + H2O + NAD+ <=> 3-Dehydroquinate + Ammonia + NADH + H+ (R08569, EC 1.4.1.24). Catalysed by 3-dehydroquinate synthase II: DV733_05020.
- D-Fructose 6-phosphate <=> D-Fructose 1,6-bisphosphate. ADP + D-Fructose 6-phosphate <=> AMP + D-Fructose 1,6-bisphosphate (R05805, EC 2.7.1.146). Catalysed by ADP-dependent phosphofructokinase/glucokinase: DV733_07550.
- 2-Oxoadipate <=> Glutaryl-CoA. 2-Oxoadipate + CoA + NAD+ <=> Glutaryl-CoA + CO2 + NADH + H+ (R01933, EC 1.2.1.-). Catalysed by dihydrolipoyl dehydrogenase: lpdA.
- Glutaryl-CoA <=> Crotonoyl-CoA. Glutaryl-CoA + Electron-transferring flavoprotein <=> Crotonoyl-CoA + Reduced electron-transferring flavoprotein + CO2 (R02488, EC 1.3.8.6). Catalysed by glutaryl-CoA dehydrogenase: DV733_05715.
- Indole <=> L-Tryptophan. L-Serine + Indole <=> L-Tryptophan + H2O (R00674, EC 4.2.1.20). Catalysed by tryptophan synthase alpha chain: DV733_08655; tryptophan synthase beta chain: trpB.
- L-Arginine <=> Urea + L-Ornithine. L-Arginine + H2O <=> L-Ornithine + Urea (R00551, EC 3.5.3.1). Catalysed by arginase: rocF (DV733_00745).
- L-Arginine <=> Agmatine. L-Arginine <=> Agmatine + CO2 (R00566, EC 4.1.1.19). Catalysed by arginine decarboxylase: DV733_02105.
- Agmatine <=> Putrescine. Agmatine + H2O <=> Putrescine + Urea (R01157, EC 3.5.3.11). Catalysed by agmatinase: speB (DV733_11940).
- Propanoyl-CoA <=> (S)-Methylmalonyl-CoA. ATP + Propanoyl-CoA + HCO3- <=> ADP + Orthophosphate + (S)-Methylmalonyl-CoA (R01859, EC 6.4.1.3). Catalysed by acetyl-CoA/propionyl-CoA/long-chain acyl-CoA carboxylase, biotin carboxylase, biotin carboxyl carrier protein: DV733_16495; acetyl-CoA/propionyl-CoA carboxylase carboxyl transferase subunit: DV733_16465; acetyl-CoA/propionyl-CoA carboxylase, PccX subunit: DV733_16470.
- Prephenate <=> 3-(4-Hydroxyphenyl)pyruvate. Prephenate + NAD+ <=> 3-(4-Hydroxyphenyl)pyruvate + CO2 + NADH + H+ (R01728, EC 1.3.1.12). Catalysed by prephenate dehydrogenase: DV733_12450.
- Isocitrate <=> Oxalosuccinate. Isocitrate + NADP+ <=> Oxalosuccinate + NADPH + H+ (R01899, EC 1.1.1.42). Catalysed by isocitrate dehydrogenase: icd (DV733_11975).
- Oxalosuccinate <=> 2-Oxoglutarate. Oxalosuccinate <=> 2-Oxoglutarate + CO2 (R00268, EC 1.1.1.42). Catalysed by isocitrate dehydrogenase: icd.
- (S)-Malate <=> Fumarate. (S)-Malate <=> Fumarate + H2O (R01082, EC 4.2.1.2). Catalysed by fumarate hydratase, class II: DV733_15505.
- D-Glucose 1-phosphate <=> alpha-D-Glucose 6-phosphate (R00959, EC 5.4.2.2). Catalysed by phosphomannomutase / phosphoglucomutase: glmM.
- alpha-D-Glucose 6-phosphate <=> beta-D-Glucose 6-phosphate (R02739, EC 5.3.1.9). Catalysed by glucose-6-phosphate isomerase: DV733_07145.
- 6-Phospho-D-gluconate <=> D-Ribulose 5-phosphate. 6-Phospho-D-gluconate + NADP+ <=> D-Ribulose 5-phosphate + CO2 + NADPH + H+ (R01528, EC 1.1.1.44). Catalysed by 6-phosphogluconate dehydrogenase: gnd (DV733_11965).
- 6-Phospho-D-gluconate <=> D-Ribulose 5-phosphate. 6-Phospho-D-gluconate + NAD+ <=> D-Ribulose 5-phosphate + CO2 + NADH + H+ (R10221, EC 1.1.1.343). Catalysed by 6-phosphogluconate dehydrogenase: gnd.
- beta-D-Glucose 6-phosphate <=> D-Glucono-1,5-lactone 6-phosphate. beta-D-Glucose 6-phosphate + NAD+ <=> D-Glucono-1,5-lactone 6-phosphate + NADH + H+ (R10907, EC 1.1.1.388). Catalysed by NAD+ dependent glucose-6-phosphate dehydrogenase: DV733_11575.
- alpha-D-Glucose 6-phosphate <=> beta-D-Fructose 6-phosphate (R02740, EC 5.3.1.9). Catalysed by glucose-6-phosphate isomerase: DV733_07145.
- alpha-D-Glucose 6-phosphate <=> D-Fructose 6-phosphate (R13199, EC 5.3.1.9). Catalysed by glucose-6-phosphate isomerase: DV733_07145.
- D-Glucose 1-phosphate <=> D-Glucose 6-phosphate (R08639, EC 5.4.2.2). Catalysed by phosphomannomutase / phosphoglucomutase: glmM.
- D-Glucose 6-phosphate <=> D-Glucose. ATP + D-Glucose <=> ADP + D-Glucose 6-phosphate (R00299, EC 2.7.1.2). Catalysed by glucokinase: DV733_16300.
- D-Glucose <=> D-Glucono-1,5-lactone. D-Glucose + Quinone <=> D-Glucono-1,5-lactone + Hydroquinone (R00305, EC 1.1.5.9). Catalysed by glucose dehydrogenase: DV733_16425.
- D-Glucose 6-phosphate <=> D-Fructose 6-phosphate (R00771, EC 5.3.1.9). Catalysed by glucose-6-phosphate isomerase: DV733_07145.
- 1D-myo-Inositol 3-phosphate <=> myo-Inositol. 1D-myo-Inositol 3-phosphate + H2O <=> myo-Inositol + Orthophosphate (R01187, EC 3.1.3.25). Catalysed by myo-inositol-1(or 4)-monophosphatase: DV733_12100, DV733_14770.
- Starch <=> D-Glucose 1-phosphate. Starch + Orthophosphate <=> Amylose + D-Glucose 1-phosphate (R02111, EC 2.4.1.1). Catalysed by glycogen phosphorylase: glgP (DV733_01045), glgP (DV733_08985); 4-alpha-glucanotransferase: malQ (DV733_08825).
- Starch <=> Maltose + Dextrin. Starch <=> Dextrin + Maltose (R02112, EC 3.2.1.1, 3.2.1.133). Catalysed by alpha-amylase: DV733_08025, DV733_11110, DV733_12095, DV733_13560, DV733_13565, DV733_14380, DV733_14385, DV733_14390, DV733_14395; cyclomaltodextrinase / maltogenic alpha-amylase / neopullulanase: DV733_04110, DV733_05665, DV733_06220; maltose alpha-D-glucosyltransferase / alpha-amylase: DV733_10535.
- Maltodextrin <=> Maltose. Maltodextrin + H2O <=> Maltose (R11262, EC 3.2.1.1, 3.2.1.133). Catalysed by alpha-amylase: DV733_08025, DV733_11110, DV733_12095, DV733_13560, DV733_13565, DV733_14380, DV733_14385, DV733_14390, DV733_14395; cyclomaltodextrinase / maltogenic alpha-amylase / neopullulanase: DV733_04110, DV733_05665, DV733_06220; maltose alpha-D-glucosyltransferase / alpha-amylase: DV733_10535.
- L-Homoserine <=> O-Succinyl-L-homoserine. Succinyl-CoA + L-Homoserine <=> CoA + O-Succinyl-L-homoserine (R01777, EC 2.3.1.46). Catalysed by homoserine O-acetyltransferase/O-succinyltransferase: metX (DV733_11675).
- Succinate <=> Succinyl-CoA. ATP + Succinate + CoA <=> ADP + Orthophosphate + Succinyl-CoA (R00405, EC 6.2.1.5). Catalysed by succinyl-CoA synthetase alpha subunit: DV733_04655; succinyl-CoA synthetase beta subunit: DV733_04650.
- Succinate <=> Fumarate. Quinone + Succinate <=> Hydroquinone + Fumarate (R02164, EC 1.3.5.1). Catalysed by succinate dehydrogenase flavoprotein subunit: DV733_06770, DV733_15065; succinate dehydrogenase iron-sulfur subunit: DV733_15070; succinate dehydrogenase cytochrome b subunit: sdhC (DV733_15080); succinate dehydrogenase membrane anchor subunit: DV733_15075.
- L-Threonine <=> Glycine. L-Threonine <=> Glycine + Acetaldehyde (R00751, EC 4.1.2.48). Catalysed by threonine aldolase: DV733_12030.
- L-Threonine <=> 2-Oxobutanoate. L-Threonine <=> 2-Oxobutanoate + Ammonia (R00996, EC 4.3.1.19). Catalysed by threonine dehydratase: DV733_09870.
- Penicillin <=> 6-Aminopenicillanate. Penicillin + H2O <=> Carboxylate + 6-Aminopenicillanate (R02170, EC 3.5.1.11). Catalysed by penicillin G amidase: DV733_14495.
- Fe-coproporphyrin III <=> Coproporphyrin III. Fe-coproporphyrin III + 2 H+ <=> Coproporphyrin III + Fe2+ (R11329, EC 4.99.1.9). Catalysed by protoporphyrin/coproporphyrin ferrochelatase: hemH.
- AMP <=> ADP. ATP + AMP <=> 2 ADP (R00127, EC 2.7.4.3). Catalysed by adenylate kinase: DV733_13485; adenylate kinase: DV733_16450.
- IMP <=> 1-(5'-Phosphoribosyl)-5-formamido-4-imidazolecarboxamide. IMP + H2O <=> 1-(5'-Phosphoribosyl)-5-formamido-4-imidazolecarboxamide (R01127, EC 3.5.4.10). Catalysed by IMP cyclohydrolase: DV733_05170.
- IMP <=> Xanthosine 5'-phosphate. IMP + NAD+ + H2O <=> Xanthosine 5'-phosphate + NADH + H+ (R01130, EC 1.1.1.205). Catalysed by IMP dehydrogenase: DV733_13205, DV733_14745.
- Xanthosine 5'-phosphate <=> Xanthosine. Xanthosine 5'-phosphate + H2O <=> Xanthosine + Orthophosphate (R02719, EC 3.1.3.5). Catalysed by 5'/3'-nucleotidase: surE (DV733_02955).
- L-Asparagine <=> L-Aspartate. L-Asparagine + H2O <=> L-Aspartate + Ammonia (R00485, EC 3.5.1.1). Catalysed by L-asparaginase / beta-aspartyl-peptidase: DV733_14685.
- L-Asparagine <=> L-Aspartate. ATP + L-Aspartate + L-Glutamine + H2O <=> AMP + Diphosphate + L-Asparagine + L-Glutamate (R00578, EC 6.3.5.4). Catalysed by asparagine synthase (glutamine-hydrolysing): DV733_03460, asnB (DV733_03495), DV733_08460, asnB (DV733_11230), DV733_16510.
- N-Acetylornithine <=> L-Ornithine. N-Acetylornithine + H2O <=> Acetate + L-Ornithine (R00669, EC 3.5.1.16). Catalysed by acetylornithine deacetylase: DV733_14270.
- (S)-Lactate <=> Pyruvate. (S)-Lactate + NAD+ <=> Pyruvate + NADH + H+ (R00703, EC 1.1.1.27). Catalysed by L-lactate dehydrogenase: DV733_06110.
- 5-Phosphoribosylamine <=> 5-Phospho-alpha-D-ribose 1-diphosphate. 5-Phosphoribosylamine + Diphosphate + L-Glutamate <=> L-Glutamine + 5-Phospho-alpha-D-ribose 1-diphosphate + H2O (R01072, EC 2.4.2.14). Catalysed by amidophosphoribosyltransferase: purF (DV733_15820).
- L-Leucine <=> 4-Methyl-2-oxopentanoate. L-Leucine + 2-Oxoglutarate <=> 4-Methyl-2-oxopentanoate + L-Glutamate (R01090, EC 2.6.1.42). Catalysed by branched-chain amino acid aminotransferase: DV733_03115, DV733_14350.
- Butanoyl-CoA <=> Crotonoyl-CoA. Butanoyl-CoA + FAD <=> FADH2 + Crotonoyl-CoA (R01175, EC 1.3.8.7). Catalysed by acyl-CoA dehydrogenase: DV733_02990, DV733_11980.
- beta-D-Glucose <=> beta-D-Glucose 6-phosphate. ATP + beta-D-Glucose <=> ADP + beta-D-Glucose 6-phosphate (R01600, EC 2.7.1.2). Catalysed by glucokinase: DV733_16300.
- beta-D-Glucose <=> beta-D-Glucose 6-phosphate. beta-D-Glucose + ADP <=> beta-D-Glucose 6-phosphate + AMP (R09086, EC 2.7.1.147). Catalysed by ADP-dependent phosphofructokinase/glucokinase: DV733_07550.
- alpha-D-Glucose <=> alpha-D-Glucose 6-phosphate. ATP + alpha-D-Glucose <=> ADP + alpha-D-Glucose 6-phosphate (R01786, EC 2.7.1.2). Catalysed by glucokinase: DV733_16300.
- (S)-2-Methylbutanoyl-CoA <=> 2-Methylbut-2-enoyl-CoA. (S)-2-Methylbutanoyl-CoA + Acceptor <=> 2-Methylbut-2-enoyl-CoA + Reduced acceptor (R03172, EC 1.3.8.7). Catalysed by acyl-CoA dehydrogenase: DV733_02990, DV733_11980.
- 5-Phosphoribosylamine <=> 5'-Phosphoribosylglycinamide. ATP + 5-Phosphoribosylamine + Glycine <=> ADP + Orthophosphate + 5'-Phosphoribosylglycinamide (R04144, EC 6.3.4.13). Catalysed by phosphoribosylamine---glycine ligase: purD (DV733_02360), DV733_06750.
- 5'-Phosphoribosylglycinamide <=> 5'-Phosphoribosyl-N-formylglycinamide. 10-Formyltetrahydrofolate + 5'-Phosphoribosylglycinamide <=> Tetrahydrofolate + 5'-Phosphoribosyl-N-formylglycinamide (R04325, EC 2.1.2.2). Catalysed by phosphoribosylglycinamide/phosphoribosylaminoimidazolecarboxamide formyltransferase: DV733_01955.
- 5'-Phosphoribosyl-N-formylglycinamide <=> 2-(Formamido)-N1-(5'-phosphoribosyl)acetamidine. ATP + 5'-Phosphoribosyl-N-formylglycinamide + L-Glutamine + H2O <=> ADP + Orthophosphate + 2-(Formamido)-N1-(5'-phosphoribosyl)acetamidine + L-Glutamate (R04463, EC 6.3.5.3). Catalysed by phosphoribosylformylglycinamidine synthase subunit PurS: purS (DV733_02305); phosphoribosylformylglycinamidine synthase subunit PurQ / glutaminase: purQ; phosphoribosylformylglycinamidine synthase subunit PurL: purL (DV733_16080).
- 2-(Formamido)-N1-(5'-phosphoribosyl)acetamidine <=> Aminoimidazole ribotide. ATP + 2-(Formamido)-N1-(5'-phosphoribosyl)acetamidine <=> ADP + Orthophosphate + Aminoimidazole ribotide (R04208, EC 6.3.3.1). Catalysed by phosphoribosylformylglycinamidine cyclo-ligase: DV733_13465.
- Aminoimidazole ribotide <=> 5-Carboxyamino-1-(5-phospho-D-ribosyl)imidazole. ATP + Aminoimidazole ribotide + HCO3- <=> ADP + Orthophosphate + 5-Carboxyamino-1-(5-phospho-D-ribosyl)imidazole (R07404, EC 6.3.4.18). Catalysed by 5-(carboxyamino)imidazole ribonucleotide synthase: DV733_01785.
- 5-Carboxyamino-1-(5-phospho-D-ribosyl)imidazole <=> 1-(5-Phospho-D-ribosyl)-5-amino-4-imidazolecarboxylate (R07405, EC 5.4.99.18). Catalysed by 5-(carboxyamino)imidazole ribonucleotide mutase: purE (DV733_01805).
- 1-(5-Phospho-D-ribosyl)-5-amino-4-imidazolecarboxylate <=> 1-(5'-Phosphoribosyl)-5-amino-4-(N-succinocarboxamide)-imidazole. ATP + 1-(5-Phospho-D-ribosyl)-5-amino-4-imidazolecarboxylate + L-Aspartate <=> ADP + Orthophosphate + 1-(5'-Phosphoribosyl)-5-amino-4-(N-succinocarboxamide)-imidazole (R04591, EC 6.3.2.6). Catalysed by phosphoribosylaminoimidazole-succinocarboxamide synthase: DV733_02280.
- 1-(5'-Phosphoribosyl)-5-amino-4-(N-succinocarboxamide)-imidazole <=> 1-(5'-Phosphoribosyl)-5-amino-4-imidazolecarboxamide. 1-(5'-Phosphoribosyl)-5-amino-4-(N-succinocarboxamide)-imidazole <=> Fumarate + 1-(5'-Phosphoribosyl)-5-amino-4-imidazolecarboxamide (R04559, EC 4.3.2.2). Catalysed by adenylosuccinate lyase: DV733_01965.
- 1-(5'-Phosphoribosyl)-5-amino-4-imidazolecarboxamide <=> 1-(5'-Phosphoribosyl)-5-formamido-4-imidazolecarboxamide. 10-Formyltetrahydrofolate + 1-(5'-Phosphoribosyl)-5-amino-4-imidazolecarboxamide <=> Tetrahydrofolate + 1-(5'-Phosphoribosyl)-5-formamido-4-imidazolecarboxamide (R04560, EC 2.1.2.3). Catalysed by phosphoribosylglycinamide/phosphoribosylaminoimidazolecarboxamide formyltransferase: DV733_01955.
- alpha-D-Glucose <=> alpha-D-Glucose 6-phosphate. alpha-D-Glucose + ADP <=> alpha-D-Glucose 6-phosphate + AMP (R09085, EC 2.7.1.147). Catalysed by ADP-dependent phosphofructokinase/glucokinase: DV733_07550.
- Very-long-chain acyl-CoA <=> Very-long-chain alpha-carboxyacyl-CoA. ATP + Very-long-chain acyl-CoA + HCO3- <=> ADP + Orthophosphate + Very-long-chain alpha-carboxyacyl-CoA (R13256, EC 6.4.1.-). Catalysed by acetyl-CoA/propionyl-CoA/long-chain acyl-CoA carboxylase, biotin carboxylase, biotin carboxyl carrier protein: DV733_16495.
- UDP-glucose <=> D-Glucose 1-phosphate. UTP + D-Glucose 1-phosphate <=> Diphosphate + UDP-glucose (R00289, EC 2.7.7.9). Catalysed by UTP--glucose-1-phosphate uridylyltransferase: galU (DV733_11180).
- D-Fructose <=> D-Fructose 6-phosphate. ATP + D-Fructose <=> ADP + D-Fructose 6-phosphate (R00760, EC 2.7.1.4). Catalysed by fructokinase: DV733_06355.
- Sucrose <=> D-Fructose. Sucrose + H2O <=> D-Fructose + D-Glucose (R00801, EC 3.2.1.20). Catalysed by alpha-glucosidase: DV733_05195.
- Links UDP-glucose and UDP-6-sulfoquinovose. UDP-glucose + Sulfite <=> UDP-6-sulfoquinovose + H2O (R05775, EC 3.13.1.1). Catalysed by UDP-sulfoquinovose synthase: DV733_11320.
- Prephytoene diphosphate <=> all-trans-Phytoene + Diphosphate (R07270, EC 2.5.1.32). Catalysed by 15-cis-phytoene synthase: DV733_02820.
- Enzyme N6-(dihydrolipoyl)lysine + NAD+ <=> Enzyme N6-(lipoyl)lysine + NADH + H+ (R07618, EC 1.8.1.4). Catalysed by dihydrolipoyl dehydrogenase: lpdA.

Other genes on the map
- DV733_03385: acetylglutamate/acetylaminoadipate kinase [K05828; EC 2.7.2.17, 2.7.2.19]
- DV733_03390: N-acetyl-gamma-glutamyl-phosphate reductase [K05829; EC 1.2.1.103, 1.2.1.106]
- DV733_03380: aspartate aminotransferase family protein [K05830; EC 2.6.1.118, 2.6.1.124]

Modules complete in this genome
- Valine/isoleucine biosynthesis, pyruvate => valine / 2-oxobutanoate => isoleucine (M00019)
- Cysteine biosynthesis, serine => cysteine (M00021)
- Tryptophan biosynthesis, chorismate => tryptophan (M00023)
- C10-C20 isoprenoid biosynthesis, bacteria (M00364)
- C10-C20 isoprenoid biosynthesis, archaea (M00365)
- Histidine biosynthesis, PRPP => histidine (M00026)
- Threonine biosynthesis, aspartate => homoserine => threonine (M00018)
- Leucine biosynthesis, 2-oxoisovalerate => 2-oxoisocaproate (M00432)
- C5 isoprenoid biosynthesis, mevalonate pathway, archaea (M00849)
- dTDP-L-Rha biosynthesis, Glc-1P => dTDP-L-Rha (M00793)
- Bacterioruberin biosynthesis, archaea, lycopene => bacterioruberin (M01041)
